# Citrate cycle (TCA cycle) - Staphylococcus aureus subsp. aureus ED133
KEGG pathway sue00020
Organism: Staphylococcus aureus subsp. aureus ED133 (Prokaryotes > Bacteria > Bacilli > Staphylococcus)
Derived from the reference map by orthology, which does not show that the pathway is active here.
Class: Metabolism > Carbohydrate metabolism

The citrate cycle (TCA cycle, Krebs cycle) is an important aerobic pathway for the final steps of the oxidation of carbohydrates and fatty acids. The cycle starts with acetyl-CoA, the activated form of acetate, derived from glycolysis and pyruvate oxidation for carbohydrates and from beta oxidation of fatty acids. The two-carbon acetyl group in acetyl-CoA is transferred to the four-carbon compound of oxaloacetate to form the six-carbon compound of citrate. In a series of reactions two carbons in citrate are oxidized to CO2 and the reaction pathway supplies NADH for use in the oxidative phosphorylation and other metabolic processes. The pathway also supplies important precursor metabolites including 2-oxoglutarate. At the end of the cycle the remaining four-carbon part is transformed back to oxaloacetate. According to the genome sequence data, many organisms seem to lack genes for the full cycle, but contain genes for specific segments.

## Citrate cycle (TCA cycle, Krebs cycle) (module M00009, complete in this genome)
1. Acetyl-CoA + Oxaloacetate <=> Citrate. Citrate + CoA <=> Acetyl-CoA + H2O + Oxaloacetate (R00351, EC 2.3.3.5). Catalysed by 2-methylcitrate synthase: citZ (SAOV_1683).
2. Citrate <=> Isocitrate. Citrate <=> cis-Aconitate + H2O (R01325, EC 4.2.1.3). Catalysed by aconitate hydratase A / 2-methylisocitrate dehydratase: SAOV_1362. Then: Isocitrate <=> cis-Aconitate + H2O (R01900, EC 4.2.1.3). Catalysed by aconitate hydratase A / 2-methylisocitrate dehydratase: SAOV_1362. Alternatively: Citrate <=> Isocitrate (R01324, EC 4.2.1.3). Catalysed by aconitate hydratase A / 2-methylisocitrate dehydratase: SAOV_1362.
3. Isocitrate => 2-Oxoglutarate. Isocitrate + NADP+ <=> Oxalosuccinate + NADPH + H+ (R01899, EC 1.1.1.42). Catalysed by isocitrate dehydrogenase: citC (SAOV_1682). Then: Oxalosuccinate <=> 2-Oxoglutarate + CO2 (R00268, EC 1.1.1.42). Catalysed by isocitrate dehydrogenase: citC. Alternatively: Isocitrate + NADP+ <=> 2-Oxoglutarate + CO2 + NADPH + H+ (R00267, EC 1.1.1.42). Catalysed by isocitrate dehydrogenase: citC.
4. 2-Oxoglutarate + Enzyme N6-(lipoyl)lysine => [Dihydrolipoyllysine-residue succinyltransferase] S-succinyldihydrolipoyllysine. 2-Oxoglutarate + Thiamin diphosphate <=> 3-Carboxy-1-hydroxypropyl-ThPP + CO2 (R00621, EC 1.2.4.2). Catalysed by 2-oxoglutarate dehydrogenase E1 component: SAOV_1423c. Then: 3-Carboxy-1-hydroxypropyl-ThPP + Enzyme N6-(lipoyl)lysine <=> [Dihydrolipoyllysine-residue succinyltransferase] S-succinyldihydrolipoyllysine + Thiamin diphosphate (R03316, EC 1.2.4.2). Catalysed by 2-oxoglutarate dehydrogenase E1 component: SAOV_1423c. Alternatively: 2-Oxoglutarate + Enzyme N6-(lipoyl)lysine <=> [Dihydrolipoyllysine-residue succinyltransferase] S-succinyldihydrolipoyllysine + CO2 (R01700, EC 1.2.4.2). Catalysed by 2-oxoglutarate dehydrogenase E1 component: SAOV_1423c.
5. [Dihydrolipoyllysine-residue succinyltransferase] S-succinyldihydrolipoyllysine <=> Succinyl-CoA + Enzyme N6-(dihydrolipoyl)lysine. Succinyl-CoA + Enzyme N6-(dihydrolipoyl)lysine <=> CoA + [Dihydrolipoyllysine-residue succinyltransferase] S-succinyldihydrolipoyllysine (R02570, EC 2.3.1.61). Catalysed by 2-oxoglutarate dehydrogenase E2 component (dihydrolipoamide succinyltransferase): SAOV_1422c.
6. Enzyme N6-(dihydrolipoyl)lysine <=> Enzyme N6-(lipoyl)lysine. Enzyme N6-(dihydrolipoyl)lysine + NAD+ <=> Enzyme N6-(lipoyl)lysine + NADH + H+ (R07618, EC 1.8.1.4). Catalysed by dihydrolipoyl dehydrogenase: SAOV_1040, lpdA (SAOV_1519).
* Alternative to steps 4-5: 2-Oxoglutarate <=> Succinyl-CoA. 2 Reduced ferredoxin + Succinyl-CoA + CO2 + 2 H+ <=> 2 Oxidized ferredoxin + 2-Oxoglutarate + CoA (R01197, EC 1.2.7.11, 1.2.7.3). Catalysed by 2-oxoglutarate/2-oxoacid ferredoxin oxidoreductase subunit alpha: SAOV_1291; 2-oxoglutarate/2-oxoacid ferredoxin oxidoreductase subunit beta: SAOV_1292.
7. Succinyl-CoA <=> Succinate. ATP + Succinate + CoA <=> ADP + Orthophosphate + Succinyl-CoA (R00405, EC 6.2.1.5). Catalysed by succinyl-CoA synthetase alpha subunit: SAOV_1249; succinyl-CoA synthetase beta subunit: SAOV_1248.
8. Succinate <=> Fumarate. Quinone + Succinate <=> Hydroquinone + Fumarate (R02164, EC 1.3.5.1). Catalysed by succinate dehydrogenase flavoprotein subunit: SAOV_1145; succinate dehydrogenase iron-sulfur subunit: SAOV_1146; succinate dehydrogenase cytochrome b subunit: SAOV_1144.
9. Fumarate <=> (S)-Malate. (S)-Malate <=> Fumarate + H2O (R01082, EC 4.2.1.2). Catalysed by fumarate hydratase, class II: citG (SAOV_1848).
10. (S)-Malate => Oxaloacetate. (S)-Malate + Quinone <=> Oxaloacetate + Hydroquinone (R00361, EC 1.1.5.4). Catalysed by malate dehydrogenase (quinone): SAOV_2412c, SAOV_2651c.

## Pyruvate oxidation, pyruvate => acetyl-CoA (module M00307, complete in this genome)
1. Pyruvate + Thiamin diphosphate => 2-(alpha-Hydroxyethyl)thiamine diphosphate. Pyruvate + Thiamin diphosphate <=> 2-(alpha-Hydroxyethyl)thiamine diphosphate + CO2 (R00014, EC 1.2.4.1). Catalysed by pyruvate dehydrogenase E1 component subunit alpha: SAOV_1037; pyruvate dehydrogenase E1 component subunit beta: SAOV_1038.
2. 2-(alpha-Hydroxyethyl)thiamine diphosphate + Enzyme N6-(lipoyl)lysine <=> [Dihydrolipoyllysine-residue acetyltransferase] S-acetyldihydrolipoyllysine + Thiamin diphosphate (R03270, EC 1.2.4.1). Catalysed by pyruvate dehydrogenase E1 component subunit alpha: SAOV_1037; pyruvate dehydrogenase E1 component subunit beta: SAOV_1038.
3. [Dihydrolipoyllysine-residue acetyltransferase] S-acetyldihydrolipoyllysine <=> Acetyl-CoA + Enzyme N6-(dihydrolipoyl)lysine. Acetyl-CoA + Enzyme N6-(dihydrolipoyl)lysine <=> CoA + [Dihydrolipoyllysine-residue acetyltransferase] S-acetyldihydrolipoyllysine (R02569, EC 2.3.1.12). Catalysed by pyruvate dehydrogenase E2 component (dihydrolipoyllysine-residue acetyltransferase): SAOV_1039.
* Alternative to steps 1-3: Pyruvate => Acetyl-CoA. Pyruvate + CoA + NAD+ <=> Acetyl-CoA + CO2 + NADH + H+ (R00209, EC 1.2.1.104). Catalysed by pyruvate dehydrogenase E1 component subunit alpha: SAOV_1037; pyruvate dehydrogenase E1 component subunit beta: SAOV_1038; dihydrolipoyl dehydrogenase: SAOV_1040, lpdA; pyruvate dehydrogenase E2 component (dihydrolipoyllysine-residue acetyltransferase): SAOV_1039. Alternatively: 2 Reduced ferredoxin + Acetyl-CoA + CO2 + 2 H+ <=> 2 Oxidized ferredoxin + Pyruvate + CoA (R01196, EC 1.2.7.11). Catalysed by 2-oxoglutarate/2-oxoacid ferredoxin oxidoreductase subunit alpha: SAOV_1291; 2-oxoglutarate/2-oxoacid ferredoxin oxidoreductase subunit beta: SAOV_1292.
4. Enzyme N6-(dihydrolipoyl)lysine <=> Enzyme N6-(lipoyl)lysine. Reaction R07618 (SAOV_1040, lpdA), as in step 6 of module M00009.

## Further reactions
* Oxaloacetate => Phosphoenolpyruvate. ATP + Oxaloacetate <=> ADP + Phosphoenolpyruvate + CO2 (R00341, EC 4.1.1.49). Catalysed by phosphoenolpyruvate carboxykinase (ATP): SAOV_1772.
* Pyruvate => Oxaloacetate. ATP + Pyruvate + HCO3- <=> ADP + Orthophosphate + Oxaloacetate (R00344, EC 6.4.1.1). Catalysed by pyruvate carboxylase: SAOV_1056.

## Modules complete in this genome
* Citrate cycle, first carbon oxidation, oxaloacetate => 2-oxoglutarate (M00010)
* Citrate cycle, second carbon oxidation, 2-oxoglutarate => oxaloacetate (M00011)
* Gluconeogenesis, oxaloacetate => fructose-6P (M00003)
* Citrate cycle (TCA cycle, Krebs cycle) (M00009)
* Pyruvate oxidation, pyruvate => acetyl-CoA (M00307)
